Escherichia_coli_iCH360 (marco-corrao/metabolic_modelling): Pentose phosphate pathway
Organism: Escherichia coli
8 reactions and 10 genes.
The model file names no subsystems; reactions are grouped by the subsystem or pathway that their identifiers have in BiGG, VMH, KEGG or MetaCyc, so a group may be only a fragment of its pathway.

- D-Glucose 6-phosphate + NADP+ ⇌ 6-phospho-D-glucono-1,5-lactone + H+ + NADPH in the cytosol. Glucose 6-phosphate dehydrogenase (EC 1.1.1.363, 1.1.1.49), encoded by zwf [b1852].
- 6-phospho-D-glucono-1,5-lactone + H2O → 6-Phospho-D-gluconate + H+ in the cytosol. 6-phosphogluconolactonase (EC 3.1.1.31), encoded by pgl [b0767].
- 6-Phospho-D-gluconate + NADP+ → CO2 + NADPH + D-Ribulose 5-phosphate in the cytosol. Phosphogluconate dehydrogenase (EC 1.1.1.44, 1.1.1.351), encoded by gnd [b2029].
- D-Ribulose 5-phosphate ⇌ D-Xylulose 5-phosphate in the cytosol. Ribulose 5-phosphate 3-epimerase (EC 5.1.3.1), encoded by rpe [b3386].
- Alpha-D-Ribose 5-phosphate + D-Xylulose 5-phosphate ⇌ Glyceraldehyde 3-phosphate + Sedoheptulose 7-phosphate in the cytosol. Transketolase (EC 2.2.1.1), encoded by tktA [b2935] or tktB [b2465].
- Glyceraldehyde 3-phosphate + Sedoheptulose 7-phosphate ⇌ D-Erythrose 4-phosphate + D-Fructose 6-phosphate in the cytosol. Transaldolase (EC 2.2.1.2), encoded by talB [b0008] or talA [b2464].
- D-Erythrose 4-phosphate + D-Xylulose 5-phosphate ⇌ D-Fructose 6-phosphate + Glyceraldehyde 3-phosphate in the cytosol. Transketolase (EC 2.2.1.1), encoded by tktA [b2935] or tktB [b2465].
- Alpha-D-Ribose 5-phosphate ⇌ D-Ribulose 5-phosphate in the cytosol. Ribose-5-phosphate isomerase (EC 5.3.1.6), encoded by rpiA [b2914] or rpiB [b4090].

Genes: pgl, rpe, talB, talA, tktA, tktB, gnd, zwf, rpiA, rpiB